Vancomycin resistance - Bordetella sp. J329
KEGG pathway boj01502
Organism: Bordetella sp. J329 (Prokaryotes > Bacteria > Betaproteobacteria > Bordetella)
Derived from the reference map by orthology, which does not show that the pathway is active here.
Class: Human Diseases > Drug resistance: antimicrobial

Vancomycin (VCM) is a glycopeptide antibiotic agent that inhibits the synthesis of peptidolgycan in the production of bacterial cell walls. It is active in most Gram-positive bacteria and acts by binding to the D-Ala-D-Ala C-terminus of pentapeptide, thus blocking the addition of subunits to the peptidoglycan backbone. The resistance to VCM was first described among enterococci in the late 1980s in Europe. Subsequently, vancomycin-resistant enteococci (VRE) have been observed in many countries. The genes encoding resistance are carried on plasmids that can tranfer themselves from cell to cell and on tranponsons that can jump from plamids to the chromosome. Up to now, at least six resistance operon types are characterized, namely VanA, VanB, VanC, VanD, VanE and VanG. The VanA and VanB operons are detected on plasmids or in the chromosome, whereas the rest are found in the chromosome. In addition, Streptomyces, which is non-pathogenic, non-glycopeptide-producing actinomycete, also shows high-level resistance to VCM. In Streptomyces, novel genes (vanK and vanJ) are characterized with no counterparts found in the resistance clusters of pathogenic bacteria. The expression of vancomycin resistance pathway is induced by the VanS-VanR two component system, and D-Ala-D-Lac or D-Ala-D-Ser dipsipeptides are formed in place of D-Ala-D-Ala dipeptide. Thus, VCM cannot bind to pentadepsipeptide[D-Lac] or pentadepsipeptide[D-Ser]. The D-Ala-D-Lac variation shows high levels of resistance to VCM, especially in VanA type, wheras the D-Ala-D-Ser variation shows low levels of resistance. The modified pepidoglycan can interact with cross-linking enzymes (PBPs), thus cell wall is successfully formed.

Genes
  CBF45_02110: D-alanine--D-alanine ligase [K01921; EC 6.3.2.4]
  CBF45_02520: alanine racemase [K01775; EC 5.1.1.1]
  CBF45_09960: hypothetical protein [K01929; EC 6.3.2.10]
  CBF45_02085: phospho-N-acetylmuramoyl-pentapeptide-transferase [K01000; EC 2.7.8.13]
  CBF45_02100: undecaprenyldiphospho-muramoylpentapeptide beta-N-acetylglucosaminyltransferase [K02563; EC 2.4.1.227]
